Organism: Rattus norvegicus
Category: Metabolic

## Description
A triglyceride (TG, triacylglycerol, TAG, or triacylglyceride) is an ester derived from glycerol and three fatty acids. Triglycerides are the main constituents of body fat in humans and other animals, as well as vegetable fat. They are also present in the blood to enable the bidirectional transference of adipose fat and blood glucose from the liver, and are a major component of human skin oils (Wikipedia). De novo biosynthesis of triglycerides is also known as the phosphatidic acid pathway, and it is mainly associated with the liver and adipose tissue. All membrane-localized enzymes are coloured dark green in the image. First, dihydroxyacetone phosphate (or glycerone phosphate) from glycolysis is used by the cytosolic enzyme glycerol-3-phosphate dehydrogenase [NAD(+)] to synthesize sn-glycerol 3-phosphate. Second, the mitochondrial outer membrane enzyme glycerol-3-phosphate acyltransferase esterifies an acyl-group to the sn-1 position of sn-glycerol 3-phosphate to form 1-acyl-sn-glycerol 3-phosphate (lysophosphatidic acid or LPA). The next three steps are localized to the endoplasmic reticulum membrane. The enzyme 1-acyl-sn-glycerol-3-phosphate acyltransferase converts LPA into phosphatidic acid (1,2-diacyl-sn-glycerol 3-phosphate) by esterifying an acyl-group to the sn-2 position of the glycerol backbone. Next, magnesium-dependent phosphatidate phosphatase catalyzes the conversion of phosphatidic acid into diacylglycerol. Last, the enzyme diacylglycerol O-acyltransferase synthesizes triacylglycerol from diacylglycerol and a fatty acyl-CoA.

## Proteins
Glycerol-3-phosphate dehydrogenase [NAD(+)] (Gpd1l, D3ZAP9); Glycerol-3-phosphate acyltransferase 2, mitochondrial (Gpat2, D3ZI76); 1-acylglycerol-3-phosphate O-acyltransferase 1; Lipin 2; Diacylglycerol O-acyltransferase 1 (Dgat1, Q9ERM3)

## Metabolites
Anteisopentacosanoyl-CoA; Coenzyme A; DG(8:0/13:0/0:0); Dihydroxyacetone phosphate; Glycerol 3-phosphate; Hydrogen Ion; LPA(8:0/0:0); NAD; NADH; Octanoyl-CoA; PA(8:0/13:0); Phosphate; TG(8:0/13:0/a-25:0); Tridecanoyl-CoA; Water

## Steps
1. NADH + Dihydroxyacetone phosphate + Hydrogen Ion => NAD + Glycerol 3-phosphate; catalysed by Glycerol-3-phosphate dehydrogenase [NAD(+)], cytoplasmic (Gpd1l)
2. Octanoyl-CoA + Glycerol 3-phosphate => Coenzyme A + LPA(8:0/0:0); catalysed by Glycerol-3-phosphate acyltransferase 2, mitochondrial (Gpat2)
3. Transport: LPA(8:0/0:0) [Mitochondrial Outer Membrane] => LPA(8:0/0:0) [Endoplasmic Reticulum Membrane]
4. LPA(8:0/0:0) + Tridecanoyl-CoA => Coenzyme A + PA(8:0/13:0); catalysed by 1-acylglycerol-3-phosphate O-acyltransferase 1
5. Water + PA(8:0/13:0) => DG(8:0/13:0/0:0) + Phosphate; catalysed by Lipin 2
6. DG(8:0/13:0/0:0) + Anteisopentacosanoyl-CoA => Coenzyme A + TG(8:0/13:0/a-25:0); catalysed by Diacylglycerol O-acyltransferase (Dgat1)

## Linked pathways
Glycolysis via Dihydroxyacetone phosphate

Pathway: De Novo Triacylglycerol Biosynthesis TG(8:0/13:0/a-25:0) (SMP0106380, PW107421)